One subsystem of blankName (kaist-sbml/BtaSBML2964), a genome-scale metabolic model of Homo sapiens: 39 reactions and 38 genes.

reaction | equation | compartment | EC | gene rule | PMID
(S)-1-pyrroline-5-carboxylate:NAD+ oxidoreductase | 1-pyrroline-5-carboxylate + 2 H2O + NAD+ => glutamate + H+ + NADH | mitochondria | 1.5.1.12 | ALDH4A1 | -
L-glutamate:NAD+ oxidoreductase (deaminating) | AKG + 2 H+ + NADH + NH3 <=> glutamate + H2O + NAD+ | mitochondria | 1.4.1.3 | GLUD1 | 11254391, 3377777
L-glutamate:NADP+ oxidoreductase (deaminating) | AKG + 2 H+ + NADPH + NH3 <=> glutamate + H2O + NADP+ | mitochondria | 1.4.1.3 | GLUD1 | 11254391, 3377777
L-Aspartate:2-oxoglutarate aminotransferase | AKG + aspartate <=> glutamate + OAA | mitochondria | 2.6.1.1 | GOT2 | 3207426, 7499788, 7719646
L-Alanine:2-oxoglutarate aminotransferase | AKG + alanine <=> glutamate + pyruvate | mitochondria | 2.6.1.2 | GPT2 | 15663181, 2088925, 454616
4-aminobutanoate:2-oxoglutarate aminotransferase | 4-aminobutyrate + AKG <=> glutamate + succinate semialdehyde | mitochondria | 2.6.1.19 | ABAT | -
succinate-semialdehyde:NADP+ oxidoreductase | H2O + NADP+ + succinate semialdehyde => 2 H+ + NADPH + succinate | mitochondria | 1.2.1.16 | LDHA | 4066712, 7814412
succinate-semialdehyde:NAD+ oxidoreductase | H2O + NAD+ + succinate semialdehyde => 2 H+ + NADH + succinate | mitochondria | 1.2.1.24, 1.2.1.16 | ALDH5A1 or KIAA0319 | 3190233, 656447, 7616245, 7814412
Formation of 4-Hydroxy-Butyrate | H+ + NADH + succinate semialdehyde => NAD+ + 4-Hydroxy-Butyrate | mitochondria | 2.3.1.9 | - | 9553943, 3126356
L-Glutamine:pyruvate aminotransferase | glutamine + pyruvate => 2-oxoglutaramate + alanine | mitochondria | 2.6.1.15, 2.6.1.63 | KYAT3 or AADAT | 12850267, 1296212, 3003500, 4762917, 4797019, 4822504, 5059882
2-oxoglutaramate amidohydrolase | 2-oxoglutaramate + H2O => AKG + H+ + NH3 | mitochondria | 3.5.1.3 | NIT2 | 3003502, 319948, 4436326, 5114531, 894284
3-sulfino-L-alanine:2-oxoglutarate aminotransferase | 3-sulfinoalanine + AKG + H+ => 3-sulfinylpyruvic acid + glutamate | mitochondria | 2.6.1.1, 2.6.1.7 | GOT2 | -
L-tyrosine:2-oxoglutarate aminotransferase | AKG + tyrosine => 4-hydroxyphenylpyruvate + glutamate | mitochondria | 2.6.1.5, 2.6.1.57, 2.6.1.1 | GOT2 or TAT | -
glutathione:NADP+ oxidoreductase | GSSG + H+ + NADPH => 2 GSH + NADP+ | mitochondria | 1.8.1.7 | GSR | 10708558, 10781871, 1154381, 12821209, 237922, 3003504, 31912, 4380255, 6170346, 8981046, 9621574
Carbon-dioxide:ammonia ligase (ADP-forming,carbamate-phosphorylating) | 2 ATP + CO2 + H2O + NH3 => 2 ADP + carbamoyl-phosphate + 2 H+ + Pi | mitochondria | 6.3.4.16 | CPS1 | 15897806, 175068, 2893372, 3886433, 4347313, 7248316
MAR08654 | 2 ATP + HCO3- + NH3 => 2 ADP + carbamoyl-phosphate + H+ + Pi | mitochondria | 6.3.4.16 | CPS1 | -
glutathione:NADP+ oxidoreductase | GSSG + H+ + NADPH => 2 GSH + NADP+ | cytosol | 1.8.1.7 | GSR | 10708558, 10781871, 1154381, 12821209, 237922, 3003504, 31912, 4380255, 6170346, 8981046, 9621574
MAR06972 | 5-oxoproline + GSH <=> gamma-glutamylglutathione | cytosol | 2.3.2.4 | GGCT or GGACT | 2570694, 6150932
MAR06968 | CoA + H+ + N-acetyl-L-asparagine <=> acetyl-CoA + asparagine | mitochondria | 2.3.1.1 | NAGS | 12594532, 12459178
acetyl-CoA:L-aspartate N-acetyltransferase | acetyl-CoA + aspartate => CoA + H+ + N-acetyl-L-aspartate | mitochondria | - | ASPNAT | -
L-asparagine amidohydrolase | asparagine + H2O => aspartate + H+ + NH3 | mitochondria | 3.4.19.5 | ASRGL1 or ASPG | -
MAR06969 | H2O + N-acetyl-L-asparagine <=> acetate + asparagine | cytosol | 3.5.1.15 | ASPA | 10837925, 8252036
L-asparagine amidohydrolase | asparagine + H2O => aspartate + H+ + NH3 | cytosol | 3.5.1.1, 3.5.1.38 | ASRGL1 or ASPG | 4311065, 4894450
L-Citrulline:L-aspartate ligase (AMP-forming) | aspartate + ATP + citrulline => AMP + argininosuccinate + H+ + PPi | cytosol | 6.3.4.5 | ASS1 | 12055339, 518841, 6194510, 650761, 652976, 7776957
2-(Nomega-L-arginino)succinate arginine-lyase (fumarate-forming) | arginine + fumarate <=> argininosuccinate | cytosol | 4.3.2.1 | ASL or CRCP | 11092456, 12055339
L-Aspartate:2-oxoglutarate aminotransferase | AKG + aspartate <=> glutamate + OAA | cytosol | 2.6.1.1 | GOT1 or GOT1L1 | 3207426, 7499788, 7719646
L-Glutamate:ammonia ligase (ADP-forming) | ATP + glutamate + NH3 => ADP + glutamine + Pi | cytosol | 6.3.1.2 | GLUL or LGSN | 11080211, 1356223, 14583610, 16213501, 7595668, 8838581, 9053810
L-glutamine amidohydrolase | glutamine + H2O => glutamate + H+ + NH3 | cytosol | 3.5.1.2, 3.5.1.38 | GLS2 or GLS | 11015561, 11130979, 17267261, 6704422
L-Alanine:2-oxoglutarate aminotransferase | AKG + alanine <=> glutamate + pyruvate | cytosol | 2.6.1.2 | GPT | 15663181, 2088925, 454616
L-glutamate 1-carboxy-lyase (4-aminobutanoate-forming) | glutamate + H+ => 4-aminobutyrate + CO2 | cytosol | 4.1.1.15 | GAD1 or GAD2 | -
MAR06970 | (S)-2-aminobutanoate + AKG <=> 2-oxobutyrate + glutamate | cytosol | 2.6.1.2 | GPT | 6820415
L-Glutamine:pyruvate aminotransferase | glutamine + pyruvate => 2-oxoglutaramate + alanine | cytosol | 2.6.1.15, 2.6.1.63 | KYAT1 | 12850267, 1296212, 3003500, 4762917, 4797019, 4822504, 5059882
2-oxoglutaramate amidohydrolase | 2-oxoglutaramate + H2O => AKG + H+ + NH3 | cytosol | 3.5.1.3 | NIT2 | 3003502, 319948, 4436326, 5114531, 894284
alanine racemase | D-alanine <=> alanine | cytosol | - | PLPBP | -
L-aspartate:L-glutamine amido-ligase (AMP-forming) | aspartate + ATP + glutamine + H2O => AMP + asparagine + glutamate + H+ + PPi | cytosol | 6.3.5.4 | ASNS | 4216348
L-aspartate ammonia-lyase (fumarate-forming) | aspartate => fumarate + H+ + NH3 | cytosol | 4.3.1.1 | FH | -
MAR06971 | (S)-2-aminobutanoate + 5-oxoproline <=> gamma-L-glutamyl-L-alpha-aminobutyrate | cytosol | 2.3.2.4 | GGCT or GGACT | 2570694, 6150932
D-Aspartate:oxygen oxidoreductase (deaminating) | D-aspartate + H2O + O2 => H+ + H2O2 + NH3 + OAA | peroxisome | 1.4.3.1 | DDO | -
N-Acetyl-L-aspartate amidohydrolase | H2O + N-acetyl-L-aspartate => acetate + aspartate | cytosol | 3.5.1.15 | ASPA | -

Subsystem: Alanine, aspartate and glutamate metabolism